# Degradation of aromatic compounds - Helicobacter pylori 52
KEGG pathway hpz01220
Organism: Helicobacter pylori 52 (Prokaryotes > Bacteria > Campylobacterota > Helicobacter)
Genes are placed on KEGG's reference pathway by orthology. The organism may not use every step.
Class: Pathway map

Microorganisms are known to be capable of degrading diverse chemical substances including man-made chemicals in the environment that are mostly aromatic compounds. This diagram illustrates combination patterns of reaction modules for biodegradation of aromatic compounds, consisting of three main types of ring dihydroxylation modules, followed by meta- or ortho-cleavage modules, together with an optional preprocessing module for converting methyl group to carboxyl group on the aromatic ring.

## Reactions
  2-Hydroxymuconate <=> gamma-Oxalocrotonate (R03966, EC 5.3.2.6). Catalysed by 4-oxalocrotonate tautomerase: HPKB_0892.
  2-Hydroxy-5-methyl-cis,cis-muconate <=> 2-Oxo-5-methyl-cis-muconate (R05389, EC 5.3.2.6). Catalysed by 4-oxalocrotonate tautomerase: HPKB_0892.
  Phenol => 4-Hydroxybenzoate. 4-Hydroxybenzoate <=> Phenol + CO2 (R01238, EC 4.1.1.61). Catalysed by flavin prenyltransferase: HPKB_1380.
